AGORA2 Escherichia coli p0305293 5: Lipopolysaccharide biosynthesis
Organism: Escherichia coli p0305293 5
30 reactions and 22 genes.

reaction | equation | compartment | EC | gene rule | PMID
3-deoxy-D-manno-octulosonic-acid 8-phosphate synthease, reversible | D-Arabinose 5-phosphate + H2O + Phosphoenolpyruvate <=> 3-Deoxy-D-manno-octulosonate 8-phosphate + phosphate | cytosol | 2.5.1.55 | ECP03052935_RS09235 | -
3-deoxy-manno-octulosonate-8-phosphatase | H2O + 3-Deoxy-D-manno-octulosonate 8-phosphate => 3-Deoxy-D-manno-2-octulosonate + phosphate | cytosol | 3.1.3.45 | ECP03052935_RS20065 | -
3-deoxy-manno-octulosonate cytidylyltransferase | CTP + 3-Deoxy-D-manno-2-octulosonate => CMP-3-deoxy-D-manno-octulosonate + Diphosphate | cytosol | 2.7.7.38 | ECP03052935_RS07310 | -
3-deoxy-D-manno-octulosonic acid transferase | CMP-3-deoxy-D-manno-octulosonate + KDO-lipid IV(A) <=> CMP + H+ + KDO(2)-lipid IV(A) | cytosol | 2.4.99.13 | - | -
Endotoxin Synthesis (lauroyl transferase) | Dodecanoyl-ACP (n-C12:0ACP) + KDO(2)-lipid IV(A) => acyl carrier protein + KDO(2)-lipid IV(A) with laurate | cytosol | 2.3.1.- | ECP03052935_RS08030 or ECP03052935_RS15455 or ECP03052935_RS12830 | -
Endotoxin Synthesis (myristoyl transferase) | KDO(2)-lipid IV(A) with laurate + Myristoyl-ACP (n-C14:0ACP) => acyl carrier protein + KDO(2)-lipid (A) | cytosol | 2.3.1.- | - | -
heptosyltransferase I (LPS core synthesis) | ADP-L-glycero-D-manno-heptose + KDO(2)-lipid (A) => ADP + H+ + heptosyl-kdo2-lipidA | cytosol | 2.4.1.- | ECP03052935_RS21975 | -
heptosyltransferase II (LPS core synthesis) | ADP-L-glycero-D-manno-heptose + heptosyl-kdo2-lipidA => ADP + H+ + heptosyl-heptosyl-kdo2-lipidA | cytosol | 2.4.1.- | ECP03052935_RS21970 | -
LPS heptose kinase I (LPS core synthesis) | ATP + heptosyl-heptosyl-kdo2-lipidA => ADP + H+ + phospho-heptosyl-heptosyl-kdo2-lipidA | cytosol | 2.7.1.166 | ECP03052935_RS22005 | -
heptosyltransferase III (LPS core synthesis) | ADP-L-glycero-D-manno-heptose + phospho-heptosyl-heptosyl-kdo2-lipidA => ADP + H+ + heptosyl-phospho-heptosyl-heptosyl-kdo2-lipidA | cytosol | 2.4.1.- | ECP03052935_RS22015 | -
LPS heptose kinase II (LPS core synthesis) | ATP + heptosyl-phospho-heptosyl-heptosyl-kdo2-lipidA => ADP + H+ + phospho-heptosyl-phospho-heptosyl-heptosyl-kdo2-lipidA | cytosol | 2.7.1.167 | ECP03052935_RS21995 | -
3-deoxy-D-manno-octulosonic acid transferase III (LPS core biosynthesis) | CMP-3-deoxy-D-manno-octulosonate + phospho-heptosyl-phospho-heptosyl-heptosyl-kdo2-lipidA => CMP + H+ + kdo-phospho-heptosyl-phospho-heptosyl-heptosyl-kdo2-lipidA | cytosol | 2.4.99.12 | - | -
rhamnosyltransferase I (LPS core biosynthesis) | dTDP-L-rhamnose + kdo-phospho-heptosyl-phospho-heptosyl-heptosyl-kdo2-lipidA => dTDP + H+ + inner core oligosaccharide lipid A (E coli) | cytosol | 2.4.1.- | - | -
glucosyltransferase I (LPS core synthesis) | inner core oligosaccharide lipid A (E coli) + UDPglucose => glucosyl-inner core oligosaccharide lipid A + H+ + UDP | cytosol | 2.4.1.- | ECP03052935_RS22010 | -
galactosyltransferase I (LPS core synthesis) | glucosyl-inner core oligosaccharide lipid A + UDPglucose => galactosyl-glucosyl-inner core oligosaccharide lipid A + H+ + UDP | cytosol | 2.4.1.- | - | -
glucosyltransferase II (LPS core synthesis) | galactosyl-glucosyl-inner core oligosaccharide lipid A + UDPglucose => glucosyl-galactosyl-glucosyl-inner core oligosaccharide lipid A + H+ + UDP | cytosol | 2.4.1.- | ECP03052935_RS22000 | -
glucosyltransferase III (LPS core synthesis) | glucosyl-galactosyl-glucosyl-inner core oligosaccharide lipid A + UDPglucose => glucosyl-glucosyl-galactosyl-glucosyl-inner core oligosaccharide lipid A + H+ + UDP | cytosol | 2.4.1.- | - | -
heptosyltransferase IV (LPS core synthesis) | ADP-L-glycero-D-manno-heptose + glucosyl-glucosyl-galactosyl-glucosyl-inner core oligosaccharide lipid A => ADP + core oligosaccharide lipid A + H+ | cytosol | 2.4.1.56 | ECP03052935_RS21985 | -
3-deoxy-D-manno-octulosonic acid transferase | CMP-3-deoxy-D-manno-octulosonate + 2,3,23-Tetrakis(beta-hydroxymyristoyl)-D-glucosaminyl-1,6-beta-D-glucosamine 1,4-bisphosphate => CMP + H+ + KDO-lipid IV(A) | cytosol | 2.4.99.12 | - | -
sedoheptulose 7-phosphate isomerase (reversible) | Sedoheptulose 7-phosphate <=> D-Glycero-D-manno-heptose 7-phosphate | cytosol | 5.3.1.- | - | -
D-glycero-D-manno-heptose 7-phosphate kinase | ATP + D-Glycero-D-manno-heptose 7-phosphate => ADP + D-Glycero-D-manno-heptose 1,7-bisphosphate + H+ | cytosol | 2.7.1.167, 2.7.7.70 | - | -
D-glycero-D-manno-heptose 1,7-bisphosphate phosphatase | D-Glycero-D-manno-heptose 1,7-bisphosphate + H2O => D-Glycero-D-manno-heptose 1-phosphate + phosphate | cytosol | 3.1.3.82, 3.1.3.83 | ECP03052935_RS03305 | -
D-glycero-D-manno-hepose 1-phosphate adenyltransferase | ATP + D-Glycero-D-manno-heptose 1-phosphate + H+ => ADP-D-glycero-D-manno-heptose + Diphosphate | cytosol | 2.7.1.167, 2.7.7.70 | - | -
ADP-D-glycero-D-manno-heptose epimerase | ADP-D-glycero-D-manno-heptose => ADP-L-glycero-D-manno-heptose | cytosol | 5.1.3.20 | ECP03052935_RS21965 | -
dTDP-4-dehydrorhamnose reductase, reversible | dTDP-4-dehydro-6-deoxy-L-mannose(2-) + H+ + NADPH <=> dTDP-L-rhamnose + NADP+ | cytosol | 1.1.1.133 | ECP03052935_RS13820 | -
UDP-3-O-acetylglucosamine deacetylase | H2O + UDP-3-O-(3-hydroxytetradecanoyl)-N-acetylglucosamine => Acetate + UDP-3-O-(3-hydroxytetradecanoyl)-D-glucosamine | cytosol | 3.5.1.108 | ECP03052935_RS02785 | -
UDP-3-O-(3-hydroxymyristoyl)glucosamine acyltransferase | (R)-3-Hydroxytetradecanoyl-[acyl-carrier protein] + UDP-3-O-(3-hydroxytetradecanoyl)-D-glucosamine => acyl carrier protein + H+ + UDP-2,3-bis(3-hydroxytetradecanoyl)glucosamine | cytosol | 2.3.1.191 | ECP03052935_RS03195 | -
Lipid A disaccaride synthase | 2,3-Bis(3-hydroxytetradecanoyl)-beta-D-glucosaminyl 1-phosphate + UDP-2,3-bis(3-hydroxytetradecanoyl)glucosamine => H+ + Lipid A Disaccharide + UDP | cytosol | 2.4.1.182 | ECP03052935_RS03210 | -
Tetraacyldisaccharide 4kinase | ATP + Lipid A Disaccharide => ADP + H+ + 2,3,23-Tetrakis(beta-hydroxymyristoyl)-D-glucosaminyl-1,6-beta-D-glucosamine 1,4-bisphosphate | cytosol | 2.7.1.130 | ECP03052935_RS07295 | -
UDP-sugar hydrolase | H2O + UDP-2,3-bis(3-hydroxytetradecanoyl)glucosamine => 2 H+ + 2,3-Bis(3-hydroxytetradecanoyl)-beta-D-glucosaminyl 1-phosphate + UMP | cytosol | 3.6.1.45 | ECP03052935_RS04880 | -

Genes: ECP03052935_RS21965, ECP03052935_RS08030, ECP03052935_RS15455, ECP03052935_RS12830, ECP03052935_RS22010, ECP03052935_RS22000, ECP03052935_RS03305, ECP03052935_RS22005, ECP03052935_RS21995, ECP03052935_RS21975, ECP03052935_RS21970, ECP03052935_RS22015, ECP03052935_RS21985, ECP03052935_RS07310, ECP03052935_RS20065, ECP03052935_RS09235, ECP03052935_RS03210, ECP03052935_RS13820, ECP03052935_RS07295, ECP03052935_RS03195, ECP03052935_RS02785, ECP03052935_RS04880